Pathway: Alanine, aspartate and glutamate metabolism - Neisseria meningitidis 8013 (serogroup C)
KEGG pathway nmt00250
Organism: Neisseria meningitidis 8013 (serogroup C) (Prokaryotes > Bacteria > Betaproteobacteria > Neisseria)
Derived from the reference map by orthology, which does not show that the pathway is active here.
Class: Metabolism > Amino acid metabolism

Reactions:
  Succinate semialdehyde => Succinate. Succinate semialdehyde + NAD+ + H2O <=> Succinate + NADH + H+ (R00713, EC 1.2.1.16, 1.2.1.24). Catalysed by succinate-semialdehyde dehydrogenase / glutarate-semialdehyde dehydrogenase: gabD (NMV_0900); succinate-semialdehyde dehydrogenase: NMV_1045.
  Succinate semialdehyde => Succinate. Succinate semialdehyde + NADP+ + H2O <=> Succinate + NADPH + H+ (R00714, EC 1.2.1.16, 1.2.1.79). Catalysed by succinate-semialdehyde dehydrogenase / glutarate-semialdehyde dehydrogenase: gabD; succinate-semialdehyde dehydrogenase: NMV_1045.
  L-Glutamate <=> Ammonia + 2-Oxoglutarate. L-Glutamate + NAD+ + H2O <=> 2-Oxoglutarate + Ammonia + NADH + H+ (R00243, EC 1.4.1.2). Catalysed by glutamate dehydrogenase: gdhB (NMV_0909).
  L-Glutamate <=> Ammonia + 2-Oxoglutarate. L-Glutamate + NADP+ + H2O <=> 2-Oxoglutarate + Ammonia + NADPH + H+ (R00248, EC 1.4.1.4). Catalysed by glutamate dehydrogenase (NADP+): gdhA (NMV_0661).
  L-Glutamate => L-Glutamine. ATP + L-Glutamate + Ammonia <=> ADP + Orthophosphate + L-Glutamine (R00253, EC 6.3.1.2). Catalysed by glutamine synthetase: glnA (NMV_0400).
  L-Glutamine => Ammonia + L-Glutamate. L-Glutamine + H2O <=> L-Glutamate + Ammonia (R00256, EC 6.3.5.5). Catalysed by carbamoyl-phosphate synthase large subunit: carB (NMV_2044); carbamoyl-phosphate synthase small subunit: carA (NMV_2040).
  L-Glutamine => Carbamoyl phosphate. 2 ATP + L-Glutamine + HCO3- + H2O <=> 2 ADP + Orthophosphate + L-Glutamate + Carbamoyl phosphate (R00575, EC 6.3.5.5). Catalysed by carbamoyl-phosphate synthase large subunit: carB; carbamoyl-phosphate synthase small subunit: carA.
  L-Glutamine => D-Glucosamine 6-phosphate. L-Glutamine + D-Fructose 6-phosphate <=> L-Glutamate + D-Glucosamine 6-phosphate (R00768, EC 2.6.1.16). Catalysed by glutamine---fructose-6-phosphate transaminase (isomerizing): glmS (NMV_0030).
  L-Glutamine => 5-Phosphoribosylamine. 5-Phosphoribosylamine + Diphosphate + L-Glutamate <=> L-Glutamine + 5-Phospho-alpha-D-ribose 1-diphosphate + H2O (R01072, EC 2.4.2.14). Catalysed by amidophosphoribosyltransferase: purF (NMV_1709).
  (S)-1-Pyrroline-5-carboxylate <=> L-Glutamate. (S)-1-Pyrroline-5-carboxylate + NAD+ + 2 H2O <=> L-Glutamate + NADH + H+ (R00707, EC 1.2.1.88). Catalysed by RHH-type transcriptional regulator, proline utilization regulon repressor / proline dehydrogenase / delta 1-pyrroline-5-carboxylate dehydrogenase: putA (NMV_0443).
  (S)-1-Pyrroline-5-carboxylate <=> L-Glutamate. (S)-1-Pyrroline-5-carboxylate + NADP+ + 2 H2O <=> L-Glutamate + NADPH + H+ (R00708, EC 1.2.1.88). Catalysed by RHH-type transcriptional regulator, proline utilization regulon repressor / proline dehydrogenase / delta 1-pyrroline-5-carboxylate dehydrogenase: putA.
  L-Alanine <=> Pyruvate. L-Alanine + 2-Oxoglutarate <=> Pyruvate + L-Glutamate (R00258, EC 2.6.1.2). Catalysed by alanine-synthesizing transaminase: NMV_0912.
  L-Aspartate <=> Oxaloacetate. L-Aspartate + 2-Oxoglutarate <=> Oxaloacetate + L-Glutamate (R00355, EC 2.6.1.1). Catalysed by aspartate aminotransferase: aspC (NMV_1887).
  L-Aspartate => Oxaloacetate. L-Aspartate + H2O + Oxygen <=> Oxaloacetate + Ammonia + Hydrogen peroxide (R00357, EC 1.4.3.16). Catalysed by L-aspartate oxidase: nicB (NMV_0428).
  L-Asparagine => L-Aspartate. L-Asparagine + H2O <=> L-Aspartate + Ammonia (R00485, EC 3.5.1.1). Catalysed by L-asparaginase: NMV_0682.
  L-Aspartate => Fumarate. L-Aspartate <=> Fumarate + Ammonia (R00490, EC 4.3.1.1). Catalysed by aspartate ammonia-lyase: aspA (NMV_1145).
  L-Aspartate => N6-(1,2-Dicarboxyethyl)-AMP. GTP + IMP + L-Aspartate <=> GDP + Orthophosphate + N6-(1,2-Dicarboxyethyl)-AMP (R01135, EC 6.3.4.4). Catalysed by adenylosuccinate synthase: purA (NMV_1582).
  N6-(1,2-Dicarboxyethyl)-AMP => Fumarate. N6-(1,2-Dicarboxyethyl)-AMP <=> Fumarate + AMP (R01083, EC 4.3.2.2). Catalysed by adenylosuccinate lyase: purB (NMV_0310).
  L-Aspartate => N-Carbamoyl-L-aspartate. Carbamoyl phosphate + L-Aspartate <=> Orthophosphate + N-Carbamoyl-L-aspartate (R01397, EC 2.1.3.2). Catalysed by aspartate carbamoyltransferase catalytic subunit: pyrB (NMV_0117); aspartate carbamoyltransferase regulatory subunit: pyrI (NMV_0118).
  L-Aspartate => N-(L-Arginino)succinate. ATP + L-Citrulline + L-Aspartate <=> AMP + Diphosphate + N-(L-Arginino)succinate (R01954, EC 6.3.4.5). Catalysed by argininosuccinate synthase: argG (NMV_2344).
  N-(L-Arginino)succinate => Fumarate. N-(L-Arginino)succinate <=> Fumarate + L-Arginine (R01086, EC 4.3.2.1). Catalysed by argininosuccinate lyase: argH (NMV_1772).

Compounds on the reference map, across all species:
Ammonia; Pyruvate; L-Glutamate; 2-Oxoglutarate; Oxaloacetate; L-Alanine; Succinate; L-Aspartate; L-Glutamine; Fumarate; L-Asparagine; Citrate; Carbamoyl phosphate; Succinate semialdehyde; 4-Aminobutanoate; D-Glucosamine 6-phosphate; D-Aspartate; N-Carbamoyl-L-aspartate; 2-Oxoglutaramate; N-Acetyl-L-aspartate; 2-Oxosuccinamate; 5-Phosphoribosylamine; N-(L-Arginino)succinate; N6-(1,2-Dicarboxyethyl)-AMP; (S)-1-Pyrroline-5-carboxylate; N-Acetylaspartylglutamate; beta-Citryl-L-glutamate; N-Acetylaspartylglutamylglutamate

Related pathways:
  Glycolysis / Gluconeogenesis; Citrate cycle (TCA cycle); Arginine biosynthesis; Purine metabolism; Pyrimidine metabolism; Glycine, serine and threonine metabolism; Monobactam biosynthesis; Lysine biosynthesis; Arginine and proline metabolism; Histidine metabolism; beta-Alanine metabolism; Cyanoamino acid metabolism; D-Amino acid metabolism; Glutathione metabolism; Amino sugar and nucleotide sugar metabolism; Pyruvate metabolism; Glyoxylate and dicarboxylate metabolism; Butanoate metabolism; C5-Branched dibasic acid metabolism; Nicotinate and nicotinamide metabolism; Pantothenate and CoA biosynthesis; Porphyrin metabolism; Nitrogen metabolism
